CDP-6-deoxy-D-gulose biosynthesis in Akkermansia muciniphila
Subsystem of YL44 (AGStecher/OMM12-Resource), a genome-scale metabolic model of Akkermansia muciniphila. It holds 5 reactions and 1 gene.

1. alpha-D-Glucose 1-phosphate 1,6-phosphomutase, EC 5.4.2.2, 2.7.5.1
   Glucose-1-phosphate <=> D-glucose-6-phosphate  (cytosol)
   Genes: QQR32311_1
   KEGG R08639; MetaNetX MNXR102548

2. D-Ribose 1,5-phosphomutase, EC 5.4.2.2, 2.7.5.1
   Ribose 1-phosphate <=> ribose-5-phosphate  (cytosol)
   Genes: QQR32311_1
   MetaNetX MNXR106810

3. alpha-D-Hexose 1-phosphate 1,6-phosphomutase, EC 5.4.2.2, 2.7.5.1
   alpha-D-Hexose 1-phosphate <=> alpha-D-Hexose 6-phosphate  (cytosol)
   Genes: QQR32311_1
   KEGG R03319; MetaNetX MNXR108091

4. alpha-D-glucose 1,6-phosphomutase, EC 5.4.2.2, 2.7.5.1
   Glucose-1-phosphate <=> beta-D-Glucose 6-phosphate  (cytosol)
   Genes: QQR32311_1

5. D-Ribose 1,5-phosphomutase, EC 5.4.2.2, 2.7.5.1
   Ribose 1-phosphate <=> alpha-D-Ribose 5-phosphate  (cytosol)
   Genes: QQR32311_1